Organism: Saccharomyces cerevisiae
Category: Metabolite Pathway / Metabolic

## Summary
The biosynthesis of cardiolipin (CL) begins in the endoplasmic reticulum. Glycerone phosphate interacts with an NADPH resulting in the release of NADP and glycerol 3-phosphate. Glycerol 3-phosphate reacts with glycerol-3-phosphate O-acyltransferase resulting in the release of 1-acyl-sn-glycerol 3-phosphate (lysophosphatidic acid or LysoPA). The resulting compound reacts with an acyl-CoA via lysophosphatidate acyltransferase, resulting in the release of a phosphatidic acid (PA or 1,2-diacyl-sn-glycerol 3-phosphate). Phosphatidic acid is transported to the mitochondrial outer membrane. Once in, it gets transported into the mitochondrial inner membrane. The phosphatidic acid reacts with cytidine triphosphate through a phosphatidate cytidyltransferase resulting in the release of a CDP-diacylglycerol (CDP-DG). The resulting compound reacts with a glycerol 3-phosphate through a CDP-diacylglycerol-glycerol-3-phosphate 3-phosphatidyltransferase resulting in the release of cytidine monophosphate and phosphatidylglycerophosphate (PGP). PGP reacts with phosphatidylglycerophosphatase GEP4 resulting in the release of phosphatidylglycerol (PG). PG reacts with a CDP-DG through a cardiolipin synthase resulting in the release of CL and cytidine monophosphate. Cardiolipin remodelling begins with the removal of an acyl chain to form 1-monolysocardiolipin (1-MLCL) via the lipase Cld1p. This is followed by the enzyme Taz1p transferring an acyl chain from a phospholipid (e.g. phosphatidylcholine) to reform cardiolipin.

## Steps
1. Hydrogen Ion + Glycerone phosphate + NADPH => NADP + Glycerol 3-phosphate
2. (2E)-Hexadecenoyl-CoA + Glycerol 3-phosphate => Coenzyme A + 1-palmitoylglycerol 3-phosphate; catalysed by Glycerol-3-phosphate O-acyltransferase (GPT2, SCT1)
3. Palmityl-CoA + 1-palmitoylglycerol 3-phosphate => Coenzyme A + PA(14:1(9Z)/18:1(9Z)); catalysed by oleoyl-CoA: lysophosphatidate acyltransferase (LOA1, ALE1, TGL4, SLC1, TGL5)
4. Transport: PA(14:1(9Z)/18:1(9Z)) [Endoplasmic Reticulum] => PA(14:1(9Z)/18:1(9Z)) [Mitochondrial Outer Membrane]; transporter: ERMES COMPLEX (MMM1, MDM12, MDM10, MDM34)
5. Transport: PA(14:1(9Z)/18:1(9Z)) [Mitochondrial Outer Membrane] => PA(14:1(9Z)/18:1(9Z)) [Inner Membrane]; transporter: Ups1/Mdm35p heterodimer (UPS1, MDM35)
6. Cytidine triphosphate + PA(14:1(9Z)/18:1(9Z)) + Hydrogen Ion => CDP-DG(14:1(9Z)/18:1(9Z)) + Pyrophosphate; catalysed by Phosphatidate cytidylyltransferase (CDS1, TAM41); EC 2.7.7.41
7. CDP-DG(14:1(9Z)/18:1(9Z)) + Glycerol 3-phosphate => Cytidine monophosphate + PGP(14:1(9Z)/18:1(9Z)) + Hydrogen Ion; catalysed by CDP-diacylglycerol--glycerol-3-phosphate 3-phosphatidyltransferase (PGS1); EC 2.7.8.5
8. Water + PGP(14:1(9Z)/18:1(9Z)) => PG(14:1(9Z)/18:1(9Z)) + Phosphate; catalysed by Phosphatidylglycerophosphatase GEP4, mitochondrial (GEP4); EC 3.1.3.27
9. CDP-DG(20:0/20:1(11Z)) + PG(14:1(9Z)/18:1(9Z)) => Cytidine monophosphate + Hydrogen Ion + CL(14:1(9Z)/18:1(9Z)/20:0/20:1(11Z)); catalysed by Cardiolipin synthase (CMP-forming) (CRD1); EC 2.7.8.41
10. CL(14:1(9Z)/18:1(9Z)/20:0/20:1(11Z)) => CL(14:1(9Z)/18:1(9Z)/20:0/20:1(11Z)) (the change is not specified)
11. CL(14:1(9Z)/18:1(9Z)/20:0/20:1(11Z)) => 1-MLCL(0:0/16:0/16:0/16:0); catalysed by lipase Cldp1 (CENPK1137D_3078)
12. 1-MLCL(0:0/16:0/16:0/16:0) => 2-MLCL(16:0/16:0/16:0/0:0)
13. 2-MLCL(16:0/16:0/16:0/0:0) => 2-MLCL(16:0/16:0/16:0/0:0) (the change is not specified)
14. 2-MLCL(16:0/16:0/16:0/0:0) => CL(14:1(9Z)/18:1(9Z)/20:0/20:1(11Z)); catalysed by transacylase Taz1p (CENPK1137D_1833)

## Proteins
Glycerol-3-phosphate O-acyltransferase 2 (GPT2, P36148); Glycerol-3-phosphate O-acyltransferase 1 (SCT1, P32784); acyl-CoA:lyso-phospholipid acyltransferase (ALE1, Q08548); Probable 1-acyl-sn-glycerol-3-phosphate acyltransferase (SLC1, P33333); Lipase 4 (TGL4, P36165); Lysophosphatidic acid:oleoyl-CoA acyltransferase 1 (LOA1, Q06508); Lipase 5 (TGL5, Q12043); CDP-diacylglycerol--glycerol-3-phosphate 3-phosphatidyltransferase (PGS1, P25578); Phosphatidate cytidylyltransferase, mitochondrial (TAM41, P53230); Phosphatidylglycerophosphatase GEP4, mitochondrial (GEP4, P38812); Protein UPS1, mitochondrial (UPS1, Q05776); Mitochondrial distribution and morphology protein 34 (MDM34, P53083); Phosphatidate cytidylyltransferase (CDS1, P38221); Mitochondrial distribution and morphology protein 35 (MDM35, O60200); Maintenance of mitochondrial morphology protein 1 (MMM1, P41800); Mitochondrial distribution and morphology protein 10 (MDM10, P18409); Mitochondrial distribution and morphology protein 12 (MDM12, Q92328); Cardiolipin synthase (CMP-forming) (CRD1, Q07560); lipase Cldp1 (CENPK1137D_3078, N1P9W4); transacylase Taz1p (CENPK1137D_1833, N1NWI7)

## Metabolites
(2E)-Hexadecenoyl-CoA; 1-MLCL(0:0/16:0/16:0/16:0); 1-palmitoylglycerol 3-phosphate; 2-MLCL(16:0/16:0/16:0/0:0); CDP-DG(14:1(9Z)/18:1(9Z)); CDP-DG(20:0/20:1(11Z)); CL(14:1(9Z)/18:1(9Z)/20:0/20:1(11Z)); Coenzyme A; Cytidine monophosphate; Cytidine triphosphate; Glycerol 3-phosphate; Glycerone phosphate; Hydrogen Ion; NADP; NADPH; PA(14:1(9Z)/18:1(9Z)); PG(14:1(9Z)/18:1(9Z)); PGP(14:1(9Z)/18:1(9Z)); Palmityl-CoA; Phosphate; Pyrophosphate; Water

## References
PMID 8196651, PMID 7961476, PMID 15210723, PMID 7476212, PMID 8789261, PMID 9169874, PMID 11544256, PMID 8196765, PMID 24374639, PMID 7608137, PMID 1332308, PMID 8972579, PMID 8203164

Pathway: Cardiolipin Biosynthesis CL(14:1(9Z)/18:1(9Z)/20:0/20:1(11Z)) (SMP0010491, PW011349)